AGORA2 Escherichia coli KTE28: Vitamin B6 metabolism
Organism: Escherichia coli KTE28
14 reactions and 24 genes.

1. Erythrose 4-phosphate dehydrogenase (E4PD), EC 1.2.1.72
   D-Erythrose 4-phosphate + H2O + NAD+ <-> 4-Phospho-D-erythronate + 2 H+ + NADH  (cytosol)
   Genes: 1169347.3.1526.peg

2. Erythronate 4-phosphate (4per) dehydrogenase (PERD), EC 1.1.1.290
   4-Phospho-D-erythronate + NAD+ <-> H+ + NADH + 2-Oxo-3-hydroxy-4-phosphobutanoate  (cytosol)
   Genes: 1169347.3.1048_4.peg or 1169347.3.2661_3.peg or 1169347.3.3181_4.peg or 1169347.3.3266_4.peg or 1169347.3.4190_4.peg

3. O-Phospho-4-hydroxy-L-threonine:2-oxoglutarate aminotransferase (OHPBAT), EC 2.6.1.52
   L-glutamate + 2-Oxo-3-hydroxy-4-phosphobutanoate <-> 2-Oxoglutarate + O-Phospho-4-hydroxy-L-threonine  (cytosol)
   Genes: 1169347.3.941.peg

4. 4-Hydroxy-L-threonine synthase (4HTHRS), EC 4.2.3.1
   H2O + O-Phospho-4-hydroxy-L-threonine -> 4-Hydroxy-L-threonine + phosphate  (cytosol)
   Genes: WP_000781063.1 or WEO_RS22945

5. NAD-dependent threonine 4-phosphate dehydrogenase (PHTHRDH), EC 1.1.1.262
   NAD+ + O-Phospho-4-hydroxy-L-threonine <-> 2-Amino-3-oxo-4-phosphonooxybutyrate + H+ + NADH  (cytosol)
   Genes: 1169347.3.111_6.peg or 1169347.3.724_6.peg

6. 4-hydroxythreonine-4-phosphate dehydrogenase (AMOPBHL), EC 1.1.1.262
   2-Amino-3-oxo-4-phosphonooxybutyrate + H+ -> 3-Amino-2-oxopropyl phosphate + CO2  (cytosol)
   Genes: WEO_RS19830 or WEO_RS22695 or WP_001059577.1

7. pyridoxine 5-phosphate synthase (PDX5PSYN), EC 2.6.99.2
   3-Amino-2-oxopropyl phosphate + 1-deoxy-D-xylulose 5-phosphate -> 2 H2O + H+ + Pyridoxine 5-phosphate + phosphate  (cytosol)
   Genes: 1169347.3.2932.peg

8. Pyridoxine 5-Phosphate Oxidase (PDX5PO), EC 1.4.3.5
   O2 + Pyridoxine 5-phosphate -> Hydrogen peroxide + Pyridoxal 5-phosphate  (cytosol)
   Genes: 1169347.3.1904.peg

9. pyridoxine 5-phosphate oxidase (anaerboic (PDX5PO2), EC 1.4.3.5
   NAD+ + Pyridoxine 5-phosphate -> H+ + NADH + Pyridoxal 5-phosphate  (cytosol)

10. 4-(phosphonooxy)threonine:NAD oxidoreductase (POTOR)
   NAD+ + O-Phospho-4-hydroxy-L-threonine <-> 3-Amino-2-oxopropyl phosphate + CO2 + NADH  (cytosol)
   Genes: WEO_RS19830 or WP_001059577.1 or WEO_RS22695

11. Pyridoxamine Kinase (PYDAMK), EC 2.7.1.35
   ATP + Pyridoxamine -> ADP + H+ + Pyridoxamine 5-phosphate  (cytosol)
   Genes: (WEO_RS14350 or WEO_RS10060 or WP_001296097.1) or (WEO_RS22950 or WP_000241659.1)

12. Pyridoxamine 5-Phosphate Oxidase (PYAM5POr), EC 1.4.3.5
   H2O + O2 + Pyridoxamine 5-phosphate -> Hydrogen peroxide + Ammonium + Pyridoxal 5-phosphate  (cytosol)
   Genes: WEO_RS14340

13. Pyridoxal Kinase (PYDXK), EC 2.7.1.35
   ATP + Pyridoxal -> ADP + H+ + Pyridoxal 5-phosphate  (cytosol)
   Genes: 1169347.3.1902_11.peg or 1169347.3.2802_11.peg

14. Pyridoxine Kinase (PYDXNK), EC 2.7.1.35
   ATP + Pyridoxine -> ADP + H+ + Pyridoxine 5-phosphate  (cytosol)
   Genes: (WEO_RS14350 or WEO_RS10060 or WP_001296097.1) or (WEO_RS22950 or WP_000241659.1)

Genes: WP_000781063.1, WEO_RS22945, WEO_RS19830, WEO_RS22695, WP_001059577.1, 1169347.3.1526.peg, 1169347.3.941.peg, 1169347.3.1904.peg, 1169347.3.2932.peg, 1169347.3.1048_4.peg, 1169347.3.2661_3.peg, 1169347.3.3181_4.peg, 1169347.3.3266_4.peg, 1169347.3.4190_4.peg, 1169347.3.111_6.peg, 1169347.3.724_6.peg, WEO_RS14340, WEO_RS14350, WEO_RS10060, WP_001296097.1, WEO_RS22950, WP_000241659.1, 1169347.3.1902_11.peg, 1169347.3.2802_11.peg